# Cardiolipin Biosynthesis CL(a-13:0/i-15:0/21:0/i-24:0) (PW406521)

Organism: Homo sapiens
Category: Metabolic

## Description
Cardiolipin (CL) is an important component of the inner mitochondrial membrane where it constitutes about 20% of the total lipid composition. It is essential for the optimal function of numerous enzymes that are involved in mitochondrial energy metabolism (Wikipedia). Cardiolipin biosynthesis occurs mainly in the mitochondria, but there also exists an alternative synthesis route for CDP-diacylglycerol that takes place in the endoplasmic reticulum. This second route may supplement this pathway. All membrane-localized enzymes are coloured dark green in the image. First, dihydroxyacetone phosphate (or glycerone phosphate) from glycolysis is used by the cytosolic enzyme glycerol-3-phosphate dehydrogenase [NAD(+)] to synthesize sn-glycerol 3-phosphate. Second, the mitochondrial outer membrane enzyme glycerol-3-phosphate acyltransferase esterifies an acyl-group to the sn-1 position of sn-glycerol 3-phosphate to form 1-acyl-sn-glycerol 3-phosphate (lysophosphatidic acid or LPA). Third, the enzyme 1-acyl-sn-glycerol-3-phosphate acyltransferase converts LPA into phosphatidic acid (PA or 1,2-diacyl-sn-glycerol 3-phosphate) by esterifying an acyl-group to the sn-2 position of the glycerol backbone. PA is then transferred to the inner mitochondrial membrane to continue cardiolipin synthesis. Fourth, magnesium-dependent phosphatidate cytidylyltransferase catalyzes the conversion of PA into CDP-diacylglycerol. Fifth, CDP-diacylglycerol--glycerol-3-phosphate 3-phosphatidyltransferase synthesizes phosphatidylglycerophosphate (PGP). Sixth, phosphatidylglycerophosphatase and protein-tyrosine phosphatase dephosphorylates PGP to form phosphatidylglycerol (PG). Last, cardiolipin synthase catalyzes the synthesis of cardiolipin by transferring a phosphatidyl group from a second CDP-diacylglycerol to PG. It requires a divalent metal cation cofactor.

## Reactions among these elements
1. Dihydroxyacetone phosphate + NADH => Glycerol 3-phosphate + NAD; catalyst: Glycerol-3-phosphate dehydrogenase [NAD(+)], cytoplasmic (GPD1)
2. Anteisotridecanoyl-CoA + Glycerol 3-phosphate => Coenzyme A + LysoPA(a-13:0/0:0); catalyst: Glycerol-3-phosphate acyltransferase (GPAM)
3. LysoPA(a-13:0/0:0) + Isopentadecanoyl-CoA => PA(a-13:0/i-15:0) + Coenzyme A; catalyst: 1-Acyl-sn-glycerol-3-phosphate acyltransferase epsilon (AGPAT5)
4. Cytidine triphosphate + PA(a-13:0/i-15:0) => Pyrophosphate + CDP-DG(a-13:0/i-15:0); catalyst: Phosphatidate cytidylyltransferase 2 (CDS2)
5. CDP-DG(a-13:0/i-15:0) + Glycerol 3-phosphate => PGP(a-13:0/i-15:0) + Cytidine monophosphate; catalyst: CDP-diacylglycerol--glycerol-3-phosphate 3-phosphatidyltransferase, mitochondrial (PGS1)

## Proteins
Glycerol-3-phosphate dehydrogenase [NAD(+)], cytoplasmic (GPD1, P21695); 1-Acyl-sn-glycerol-3-phosphate acyltransferase epsilon (AGPAT5, Q9NUQ2); Phosphatidate cytidylyltransferase 2 (CDS2, O95674); CDP-diacylglycerol--glycerol-3-phosphate 3-phosphatidyltransferase, mitochondrial (PGS1, Q32NB8); Phosphatidylglycerophosphatase and protein-tyrosine phosphatase 1 (PTPMT1, Q8WUK0); Cardiolipin synthase (CRLS1, Q9UJA2); Glycerol-3-phosphate acyltransferase

## Genes in the diagram
GPAM

## Metabolites
Anteisotridecanoyl-CoA; CDP-DG(a-13:0/i-15:0); Coenzyme A; Cytidine monophosphate; Cytidine triphosphate; Dihydroxyacetone phosphate; Glycerol 3-phosphate; Hydrogen Ion; Isopentadecanoyl-CoA; LysoPA(a-13:0/0:0); NAD; NADH; PA(a-13:0/i-15:0); PG(16:0/16:0); PGP(a-13:0/i-15:0); Phosphate; Pyrophosphate; Water

## References
PMID 16678169, PMID 21173190, PMID 22409430, PMID 18238778, PMID 16460752